One subsystem of Gut microbiome atlas model msp_0213, a genome-scale metabolic model of Flavonifractor plautii (metagenomic species pangenome msp_0213): 11 reactions.
The model file names no subsystems; reactions are grouped by the subsystem or pathway that their identifiers have in BiGG, VMH, KEGG or MetaCyc, so a group may be only a fragment of its pathway.

1. D-Glucitol:NAD+ 2-oxidoreductase, EC 1.1.1.14, 1.1.1.15
   NAD + Sorbitol ⇌ NADH + H+ + D-Fructose  (cytosol)

2. Protein-N(pai)-phosphohistidine:sugar N(pai)-phosphotransferase, EC 2.7.1.69
   H+ + D-Fructose + Protein N-pros-phosphohistidine → D-fructose-1-phosphate + Protein histidine  (cytosol)

3. ATP:D-fructose-1-phosphate 6-phosphotransferase, EC 2.7.1.56
   ATP + D-fructose-1-phosphate → ADP + D-fructose-1,6-bisphosphate  (cytosol)

4. D-Fructose 1-phosphate D-glyceraldehyde-3-phosphate-lyase, EC 4.1.2.13
   D-fructose-1-phosphate → Glycerone-phosphate + D-Glyceraldehyde  (cytosol)

5. L-Fuculose-1-phosphate lactaldehyde-lyase, EC 4.1.2.17
   L-Fuculose1-phosphate ⇌ Glycerone-phosphate + L-Lactaldehyde  (cytosol)

6. rxn01619, EC 4.1.2.-
   2-Dehydro-3-deoxy-L-rhamnonate ⇌ Pyruvate + L-Lactaldehyde  (cytosol)

7. ATP:D-glyceraldehyde 3-phosphotransferase, EC 2.7.1.28
   ATP + D-Glyceraldehyde → ADP + Glyceraldehyde3-phosphate  (cytosol)

8. GTP:alpha-D-mannose-1-phosphate guanylyltransferase, EC 2.7.7.13
   GTP + D-Mannose1-phosphate ⇌ PPi + GDP-mannose  (cytosol)

9. L-Fucose ketol-isomerase, EC 5.3.1.25
   L-Fucose ⇌ L-Fuculose  (cytosol)

10. GDP-L-fucose:NADP+ 4-oxidoreductase (3,5-epimerizing), EC 1.1.1.271
   NADPH + H+ + GDP-4-dehydro-D-rhamnose → NADP + GDP-L-fucose  (cytosol)

11. Protein-N(pai)-phosphohistidine:sugar N(pai)-phosphotransferase, EC 2.7.1.69
   H+ + D-Mannose + Protein N-pros-phosphohistidine → D-mannose-6-phosphate + Protein histidine  (cytosol)

Subsystem: Fructose and mannose metabolism